Generic genome-scale metabolic model of Homo sapiens (QuantitativeBiology/ai-hackathon-humangem): O-glycan metabolism
Organism: Homo sapiens
19 reactions and 31 genes.

1. Galnac Transferase, Golgi Apparatus (MAR01353), EC 2.4.1.41
   UDP-N-acetyl-D-galactosamine + Protein-Linked Serine Or Threonine Residue (O-Glycosylation Site) => H+ + Tn-antigen + UDP  (Golgi apparatus)
   Genes: GALNT7 or GALNT3 or GALNT12 or GALNT8 or GALNT15 or GALNT5 or GALNT6 or GALNT1 or GALNT2 or GALNT13 or GALNT14 or GALNT10 or GALNT11 or GALNT9 or GALNT4
   Evidence: PMID 10767557, 12417297, 12507512, 12634319, 15147861, 9765313

2. UDP-GlcNAc:betaGal beta-1,3-N-acetylglucosaminyltransferase (Tn-antigen) (MAR07174), EC 2.4.1.147
   Tn-antigen + UDP-N-acetylglucosamine => core 3 + H+ + UDP  (Golgi apparatus)
   Genes: B3GNT6

3. core 3 to core 4 conversion (MAR07175), EC 2.4.1.148
   core 3 + UDP-N-acetylglucosamine => core 4 + H+ + UDP  (Golgi apparatus)
   Genes: GCNT3 or B3GNT6

4. Tn-antigen to G00031 conversion (MAR07180), EC 2.4.1.102
   Tn-antigen + UDP-N-acetylglucosamine => G00031 + H+ + UDP  (Golgi apparatus)
   Genes: GCNT3 or GCNT4 or GCNT1

5. beta-1,4-galactosyltransferase (G00031) (MAR07181), EC 2.4.1.-
   G00031 + UDP-galactose => G00032 + H+ + UDP  (Golgi apparatus)
   Genes: B4GALT5

6. ST6 N-acetylgalactosaminide alpha-2,6-sialyltransferase (CMP-N-acetylneuraminate) (MAR07183), EC 2.4.3.3
   CMP-N-acetylneuraminate + Tn-antigen => CMP + H+ + sialyl-Tn antigen  (Golgi apparatus)
   Genes: ST6GALNAC1

7. N-acetylgalactosaminide beta-1,3-galactosyltransferase (Tn-antigen) (MAR07438), EC 2.4.1.122
   Tn-antigen + UDP-galactose => H+ + T-antigen + UDP  (Golgi apparatus)
   Genes: C1GALT1 or C1GALT1C1

8. beta-galactoside alpha-2,3-sialyltransferase (CMP-N-acetylneuraminate) (MAR07171), EC 2.4.3.4
   CMP-N-acetylneuraminate + T-antigen => CMP + H+ + sialyl-T antigen  (Golgi apparatus)
   Genes: ST3GAL1 or ST3GAL4 or ST3GAL2

9. ST6 N-acetylgalactosaminide alpha-2,6-sialyltransferase (CMP-N-acetylneuraminate) (MAR07172), EC 2.4.3.3
   CMP-N-acetylneuraminate + sialyl-T antigen => CMP + disialyl-T antigen + H+  (Golgi apparatus)
   Genes: ST6GALNAC1

10. T-antigen to core 2 conversion (MAR07440), EC 2.4.1.102
   T-antigen + UDP-N-acetylglucosamine => core 2 + H+ + UDP  (Golgi apparatus)
   Genes: GCNT3 or GCNT4 or GCNT1

11. alpha-1,4-N-acetylglucosaminyltransferase (core 2) (MAR08255), EC 2.4.1.-
   core 2 + UDP-N-acetylglucosamine => glcnac-alpha-1,4-core 2 + H+ + UDP  (Golgi apparatus)
   Genes: A4GNT

12. alpha-1,4-N-acetylglucosaminyltransferase (T-antigen) (MAR08254), EC 2.4.1.-
   T-antigen + UDP-N-acetylglucosamine => glcnac-alpha-1,4-core 1 + H+ + UDP  (Golgi apparatus)
   Genes: A4GNT

13. Tn-antigen to core 5 conversion (MAR08256)
   Tn-antigen + UDP-N-acetyl-D-galactosamine => core 5 + H+ + UDP  (Golgi apparatus)

14. glucosaminyl (N-acetyl) transferase (Tn-antigen) (MAR08257), EC 2.4.1.102
   Tn-antigen + UDP-N-acetylglucosamine => core 6 + H+ + UDP  (Golgi apparatus)
   Genes: GCNT1

15. core 6 to F1alpha conversion (MAR08258)
   core 6 + UDP-galactose => F1alpha + H+ + UDP  (Golgi apparatus)

16. Tn-antigen to core 7 conversion (MAR08260)
   Tn-antigen + UDP-N-acetyl-D-galactosamine => core 7 + H+ + UDP  (Golgi apparatus)

17. Tn-antigen to core 8 conversion (MAR08261)
   Tn-antigen + UDP-galactose => core 8 + H+ + UDP  (Golgi apparatus)

18. [protein] to [protein]-L-serine conversion (MAR07197)
   [protein] + serine => [protein]-L-serine + H2O  (cytosol)

19. polypeptide N-acetylgalactosaminyltransferase ([protein]-L-serine) (MAR07436), EC 2.4.1.41
   [protein]-L-serine + UDP-N-acetyl-D-galactosamine => H+ + Tn-antigen + UDP  (Golgi apparatus)
   Genes: GALNT16 or GALNT7 or GALNT18 or GALNT3 or GALNT12 or GALNT8 or GALNT15 or GALNT5 or GALNT6 or GALNT1 or GALNT2 or GALNT13 or GALNT14 or GALNT10 or GALNTL6 or GALNT11 or GALNT9 or GALNT17 or GALNT4

Genes: GALNT7, GALNT3, GALNT12, GALNT8, GALNT15, GALNT5, GALNT6, GALNT1, GALNT2, GALNT13, GALNT14, GALNT10, GALNT11, GALNT9, GALNT4, ST3GAL1, ST3GAL4, ST3GAL2, ST6GALNAC1, B3GNT6, GCNT3, GCNT4, GCNT1, B4GALT5, GALNT16, GALNT18, GALNTL6, GALNT17, C1GALT1, C1GALT1C1, A4GNT